menaquinol-10 biosynthesis in an organism or community that the file does not name
Subsystem of GCA_000011065.1 (dienerlab/2026_strain_course), a genome-scale metabolic model of an organism or community that the file does not name. It holds 3 reactions and 1 gene.

reaction | equation | compartment | EC | gene rule | PMID
rxn04674_c0: rxn04674 | S-Adenosyl-L-methionine + Demethylphylloquinone -> H+ + S-Adenosyl-homocysteine + Vitamin K1 | cytosol | 2.1.1.163 | AE015928_1_4326 | -
rxn08130_c0: S-adenosylmethione:2-demthylmenaquinole methyltransferase (menaquinone 8) | S-Adenosyl-L-methionine + 2-Demethylmenaquinol 8 -> H+ + S-Adenosyl-homocysteine + Menaquinol 8 | cytosol | 2.1.1.163 | AE015928_1_4326 | -
rxn25456_c0: RXN-9220 | S-Adenosyl-L-methionine + 2-[(2E,6E,10E,14E,18E)-3,7,11,15,19,23-hexamethyltetracosa-2,6,10,14,18,22-hexaen-1-yl]naphthalene-1,4-diol -> H+ + S-Adenosyl-homocysteine + Menaquinol6 | cytosol | 2.1.1.163 | AE015928_1_4326 | -